# Ribosome - Pediococcus pentosaceus SL4
KEGG pathway ppen03010
Organism: Pediococcus pentosaceus SL4 (Prokaryotes > Bacteria > Bacilli > Pediococcus)
Projected from a reference pathway through KEGG orthologs, so not all of it need apply to this organism.
Class: Genetic Information Processing > Translation

Genes
* T256_00630: 16S ribosomal RNA [K01977]
* T256_01300: 16S ribosomal RNA [K01977]
* T256_03305: 16S ribosomal RNA [K01977]
* T256_06030: 16S ribosomal RNA [K01977]
* T256_07605: 16S ribosomal RNA [K01977]
* T256_00635: 23S ribosomal RNA [K01980]
* T256_01305: 23S ribosomal RNA [K01980]
* T256_03310: 23S ribosomal RNA [K01980]
* T256_06025: 23S ribosomal RNA [K01980]
* T256_07600: 23S ribosomal RNA [K01980]
* T256_00640: 5S ribosomal RNA [K01985]
* T256_01310: 5S ribosomal RNA [K01985]
* T256_03315: 5S ribosomal RNA [K01985]
* T256_06020: 5S ribosomal RNA [K01985]
* T256_07595: 5S ribosomal RNA [K01985]
* T256_05305: 30S ribosomal protein S1 [K02945]
* T256_04280: 30S ribosomal protein S2 [K02967]
* T256_06980: 30S ribosomal protein S3 [K02982]
* T256_06400: 30S ribosomal protein S4 [K02986]
* T256_06925: 30S ribosomal protein S5 [K02988]
* T256_00035: 30S ribosomal protein S6 [K02990]
* T256_07025: 30S ribosomal protein S7 [K02992]
* T256_06940: 30S ribosomal protein S8 [K02994]
* T256_06845: 30S ribosomal protein S9 [K02996]
* T256_07015: 30S ribosomal protein S10 [K02946]
* T256_06885: 30S ribosomal protein S11 [K02948]
* T256_07030: 30S ribosomal protein S12 [K02950]
* T256_06890: 30S ribosomal protein S13 [K02952]
* T256_01230: 30S ribosomal protein S14 [K02954]
* rpsN (T256_06945): 30S ribosomal protein S14 [K02954]
* T256_05640: 30S ribosomal protein S15 [K02956]
* rpsP (T256_04140): 30S ribosomal protein S16 [K02959]
* T256_06965: 30S ribosomal protein S17 [K02961]
* T256_00045: 30S ribosomal protein S18 [K02963]
* T256_06990: 30S ribosomal protein S19 [K02965]
* T256_05645: 30S ribosomal protein S20 [K02968]
* T256_05455: 30S ribosomal protein S21 [K02970]
* T256_07370: 50S ribosomal protein L1 [K02863]
* rplB (T256_06995): 50S ribosomal protein L2 [K02886]
* T256_07010: 50S ribosomal protein L3 [K02906]
* T256_07005: 50S ribosomal protein L4 [K02926]
* T256_06950: 50S ribosomal protein L5 [K02931]
* T256_06935: 50S ribosomal protein L6 [K02933]
* T256_00055: 50S ribosomal protein L9 [K02939]
* T256_07365: 50S ribosomal protein L10 [K02864]
* T256_07375: 50S ribosomal protein L11 [K02867]
* rplL (T256_07360): 50S ribosomal protein L7/L12 [K02935]
* T256_06850: 50S ribosomal protein L13 [K02871]
* T256_06960: 50S ribosomal protein L14 [K02874]
* T256_06915: 50S ribosomal protein L15 [K02876]
* T256_06975: 50S ribosomal protein L16 [K02878]
* T256_06875: 50S ribosomal protein L17 [K02879]
* T256_06930: 50S ribosomal protein L18 [K02881]
* rplS (T256_04155): 50S ribosomal protein L19 [K02884]
* T256_03725: 50S ribosomal protein L20 [K02887]
* T256_03960: 50S ribosomal protein L21 [K02888]
* T256_06985: 50S ribosomal protein L22 [K02890]
* T256_07000: 50S ribosomal protein L23 [K02892]
* T256_06955: 50S ribosomal protein L24 [K02895]
* T256_03970: 50S ribosomal protein L27 [K02899]
* T256_04085: 50S ribosomal protein L28 [K02902]
* T256_06970: 50S ribosomal protein L29 [K02904]
* T256_06920: 50S ribosomal protein L30 [K02907]
* rpmE2 (T256_07740): 50S ribosomal protein L31 [K02909]
* rpmF (T256_03780): 50S ribosomal protein L32 [K02911]
* T256_03860: 50S ribosomal protein L33 [K02913]
* T256_07390: 50S ribosomal protein L33 [K02913]
* T256_09105: 50S ribosomal protein L34 [K02914]
* T256_03720: 50S ribosomal protein L35 [K02916]
* T256_06895: 50S ribosomal protein L36 [K02919]
